Arginine and proline metabolism in an organism or community that the file does not name
Subsystem of iEC1364_W_unique_nar7glu (ivanmm25/FLYCOP_tools), a genome-scale metabolic model of an organism or community that the file does not name. It holds 47 reactions and 43 genes.
The model file names no subsystems; reactions are grouped by the subsystem or pathway that their identifiers have in BiGG, VMH, KEGG or MetaCyc, so a group may be only a fragment of its pathway.

1. Acetylornithine deacetylase (ACODA), EC 3.5.1.14, 3.5.1.16
   H2O + N2-Acetyl-L-ornithine -> Acetate + Ornithine  (cytosol)
   Genes: ECW_m4313

2. Ornithine carbamoyltransferase (OCBT), EC 2.1.3.3
   Ornithine + Carbamoyl phosphate <-> Phosphate + H+ + L-Citrulline  (cytosol)
   Genes: ECW_m4614 or deleted

3. Argininosuccinate synthase (ARGSS), EC 6.3.4.5
   L-Aspartate + ATP + L-Citrulline -> H+ + Diphosphate + AMP + N(omega)-(L-Arginino)succinate  (cytosol)
   Genes: ECW_m3444

4. Argininosuccinate lyase (ARGSL), EC 4.3.2.1
   N(omega)-(L-Arginino)succinate <-> L-Arginine + Fumarate  (cytosol)
   Genes: ECW_m4316

5. Arginine decarboxylase (ARGDC), EC 4.1.1.19
   L-Arginine + H+ -> CO2 + Agmatine  (cytosol)
   Genes: ECW_m4477

6. Agmatinase (AGMT), EC 3.5.3.11
   H2O + Agmatine -> Putrescine + Urea  (cytosol)
   Genes: ECW_m3196

7. Putrescine Transaminase (PTRCTA), EC 2.6.1.29, 2.6.1.82
   Putrescine + 2-Oxoglutarate -> L-Glutamate + 4-Aminobutanal  (cytosol)
   Genes: ECW_m3340

8. Aminobutyraldehyde dehydrogenase (ABUTD), EC 1.2.1.-, 1.2.1.19, 1.2.1.3
   H2O + NAD+ + 4-Aminobutanal -> NADH + 2 H+ + 4-Aminobutanoate  (cytosol)
   Genes: ECW_m1572

9. 4-aminobutyrate transaminase (ABTA), EC 2.6.1.19
   2-Oxoglutarate + 4-Aminobutanoate -> L-Glutamate + Succinic semialdehyde  (cytosol)
   Genes: ECW_m2859 or ECW_m1398

10. N-acetylglutamate synthase (ACGS), EC 2.3.1.1
   Acetyl-CoA + L-Glutamate -> H+ + CoA + N-Acetyl-L-glutamate  (cytosol)
   Genes: ECW_m3060

11. Acetylglutamate kinase (ACGK), EC 2.7.2.8
   ATP + N-Acetyl-L-glutamate -> ADP + N-Acetyl-L-glutamyl 5-phosphate  (cytosol)
   Genes: ECW_m4315

12. N-acetyl-g-glutamyl-phosphate reductase (AGPR), EC 1.2.1.38
   NADP+ + Phosphate + N-Acetyl-L-glutamate 5-semialdehyde <-> H+ + NADPH + N-Acetyl-L-glutamyl 5-phosphate  (cytosol)
   Genes: ECW_m4314

13. Acetylornithine transaminase (ACOTA), EC 2.6.1.11
   N2-Acetyl-L-ornithine + 2-Oxoglutarate <-> L-Glutamate + N-Acetyl-L-glutamate 5-semialdehyde  (cytosol)
   Genes: ECW_m1917 or ECW_m3615

14. N-acetylornithine deacetylase (NACODA)
   H2O + N-Acetyl-L-glutamate 5-semialdehyde -> Acetate + L-Glutamate 5-semialdehyde  (cytosol)
   Genes: ECW_m4313

15. L-glutamate 5-semialdehyde dehydratase (spontaneous) (G5SADs)
   L-Glutamate 5-semialdehyde -> H2O + H+ + 1-Pyrroline-5-carboxylate  (cytosol)
   Genes: none (spontaneous)

16. 1-pyrroline-5-carboxylate dehydrogenase (P5CD), EC 1.2.1.88, 1.5.1.12
   2 H2O + NAD+ + 1-Pyrroline-5-carboxylate -> NADH + L-Glutamate + H+  (cytosol)
   Genes: ECW_m1124

17. Glutamate 5-kinase (GLU5K), EC 2.7.2.11
   L-Glutamate + ATP -> ADP + L-Glutamate 5-phosphate  (cytosol)
   Genes: ECW_m0356

18. Glutamate-5-semialdehyde dehydrogenase (G5SD), EC 1.2.1.41
   H+ + NADPH + L-Glutamate 5-phosphate -> NADP+ + Phosphate + L-Glutamate 5-semialdehyde  (cytosol)
   Genes: ECW_m0357

19. 2-keto-4-methylthiobutyrate transamination (UNK3), EC 2.6.1.5, 2.6.1.57
   L-Glutamate + 2-keto-4-methylthiobutyrate -> L-Methionine + 2-Oxoglutarate  (cytosol)

20. Succinylornithine transaminase (SOTA), EC 2.6.1.81
   2-Oxoglutarate + N2-Succinyl-L-ornithine -> L-Glutamate + N2-Succinyl-L-glutamate 5-semialdehyde  (cytosol)
   Genes: ECW_m1917

21. Succinylglutamic semialdehyde dehydrogenase (SGSAD), EC 1.2.1.71
   H2O + NAD+ + N2-Succinyl-L-glutamate 5-semialdehyde -> NADH + 2 H+ + N2-Succinyl-L-glutamate  (cytosol)
   Genes: ECW_m1915

22. Succinylglutamate desuccinylase (SGDS), EC 3.5.1.96
   H2O + N2-Succinyl-L-glutamate -> L-Glutamate + Succinate  (cytosol)
   Genes: ECW_m1913

23. Pyrroline-5-carboxylate reductase (P5CR), EC 1.5.1.2
   2 H+ + NADPH + 1-Pyrroline-5-carboxylate -> NADP+ + L-Proline  (cytosol)
   Genes: ECW_m0456

24. Proline dehydrogenase (PROD2), EC 1.5.-.-, 1.5.99.8
   FAD + L-Proline -> H+ + FADH2 + 1-Pyrroline-5-carboxylate  (cytosol)
   Genes: ECW_m1124

25. Gamma-hydroxybutyrate dehydrogenase (NADH) (GHBDHx), EC 1.1.1.61
   NADH + H+ + Succinic semialdehyde <-> NAD+ + Gamma-hydroxybutyrate  (cytosol)
   Genes: ECW_m4186

26. Succinate-semialdehyde dehydrogenase (NAD) (SSALx), EC 1.2.1.16, 1.2.1.24
   H2O + NAD+ + Succinic semialdehyde -> NADH + 2 H+ + Succinate  (cytosol)
   Genes: ECW_m1654

27. Succinate-semialdehyde dehydrogenase (NADP) (SSALy), EC 1.2.1.16, 1.2.1.79
   H2O + NADP+ + Succinic semialdehyde -> 2 H+ + NADPH + Succinate  (cytosol)
   Genes: ECW_m2858 or ECW_m1654

28. Spermidine synthase (SPMS), EC 2.5.1.16
   Putrescine + S-Adenosylmethioninamine -> Spermidine + H+ + 5-Methylthioadenosine  (cytosol)
   Genes: ECW_m0118

29. Methylthioadenosine nucleosidase (MTAN), EC 3.2.2.16, 3.2.2.9
   H2O + 5-Methylthioadenosine -> Adenine + 5-Methylthio-D-ribose  (cytosol)
   Genes: ECW_m0156

30. 5-methylthioribose kinase (MTRK), EC 2.7.1.100
   ATP + 5-Methylthio-D-ribose -> ADP + H+ + 5-Methylthio-5-deoxy-D-ribose 1-phosphate  (cytosol)

31. 5-methylthioribose-1-phosphate isomerase (MTRI), EC 5.3.1.23
   5-Methylthio-5-deoxy-D-ribose 1-phosphate <-> 5-Methylthio-5-deoxy-D-ribulose 1-phosphate  (cytosol)

32. 5-Methylthio-5-deoxy-D-ribulose 1-phosphate dehydratase (MDRPD), EC 4.2.1.109
   5-Methylthio-5-deoxy-D-ribulose 1-phosphate -> H2O + 2,3-diketo-5-methylthio-1-phosphopentane  (cytosol)

33. 2,3-diketo-5-methylthio-1-phosphopentane degradation reaction (DKMPPD3)
   3 H2O + 2 NAD+ + 2,3-diketo-5-methylthio-1-phosphopentane -> Phosphate + 2 NADH + 4 H+ + Formate + 2-keto-4-methylthiobutyrate  (cytosol)

34. 2,3-diketo-5-methylthio-1-phosphopentane degradation reaction (DKMPPD)
   H2O + O2 + 2,3-diketo-5-methylthio-1-phosphopentane -> Phosphate + 2 H+ + Formate + 2-keto-4-methylthiobutyrate  (cytosol)

35. Glutathionylspermidine synthetase (GSPMDS), EC 6.3.1.8, 6.3.1.9
   Spermidine + Reduced glutathione + ATP -> ADP + Phosphate + H+ + Glutathionylspermidine  (cytosol)
   Genes: ECW_m3262

36. Glutathionylspermidine amidase (GSPMDA), EC 3.5.1.-, 3.5.1.78
   H2O + Glutathionylspermidine -> Spermidine + Reduced glutathione  (cytosol)
   Genes: ECW_m3262

37. Spermidine acetyltransferase (SPMDAT1), EC 2.3.1.57
   Spermidine + Acetyl-CoA -> H+ + CoA + N1-Acetylspermidine  (cytosol)
   Genes: ECW_m1749

38. Spermidine acetyltransferase (N8) (SPMDAT2), EC 2.3.1.57, 2.6.1.29
   Spermidine + Acetyl-CoA -> H+ + CoA + N8-Acetylspermidine  (cytosol)
   Genes: ECW_m1749

39. Arginine succinyltransferase (AST), EC 2.3.1.109
   L-Arginine + Succinyl-CoA -> H+ + CoA + N2-Succinyl-L-arginine  (cytosol)
   Genes: ECW_m1916

40. Succinylarginine dihydrolase (SADH), EC 3.5.3.23
   2 H2O + 2 H+ + N2-Succinyl-L-arginine -> 2 Ammonium + CO2 + N2-Succinyl-L-ornithine  (cytosol)
   Genes: ECW_m1914

41. Ornithine Decarboxylase (ORNDC), EC 4.1.1.17
   H+ + Ornithine -> Putrescine + CO2  (cytosol)
   Genes: ECW_m3223 or ECW_m0743

42. Adenosylmethionine decarboxylase (ADMDC), EC 4.1.1.50
   H+ + S-Adenosyl-L-methionine -> CO2 + S-Adenosylmethioninamine  (cytosol)
   Genes: ECW_m0117

43. Aminopropylcadaverine synthase (APCS), EC 2.5.1, 2.5.1.16
   S-Adenosylmethioninamine + 1,5-Diaminopentane -> H+ + 5-Methylthioadenosine + N-3-aminopropyl-1,5-diaminopentane  (cytosol)
   Genes: ECW_m0118

44. Aminopeptidase (pro-gly) (AMPTASEPG)
   H2O + L-Prolinylglycine -> Glycine + L-Proline  (cytosol)
   Genes: ECW_m4620 or ECW_m0351 or ECW_m2749 or ECW_m1042

45. Arginine decarboxylase (ARGDCpp), EC 4.1.1.19
   H+ + L-Arginine -> Agmatine + CO2  (periplasm)
   Genes: ECW_m3198

46. Carbamoyl-phosphate synthase (glutamine-hydrolysing) (CBPS), EC 6.3.5.5
   H2O + L-Glutamine + 2 ATP + Bicarbonate -> 2 ADP + Phosphate + L-Glutamate + 2 H+ + Carbamoyl phosphate  (cytosol)
   Genes: ECW_m0031 and ECW_m0032

47. GUANIDINOBUTANAMIDE-NH3-RXN (AMID), EC 3.5.1.4
   H2O + 4 Guanidinobutanamide -> Ammonium + 4 Guanidinobutanoate  (cytosol)
   Genes: ECW_m0680 or ECW_m0976